Heme synthesis in Enterobacter hormaechei YT2
Subsystem of AGORA2 Enterobacter hormaechei YT2, a genome-scale metabolic model of Enterobacter hormaechei YT2, version 2.01. It holds 9 reactions and 8 genes.

1. Ferrochelatase, Cytosol
   Fe2+ + Protoporphyrin -> 2 H+ + Protoheme  (cytosol)
   Genes: g.25881.CDS.1418
   MetaNetX MNXR70157

2. Heme O synthase, EC 2.5.1.-
   Farnesyl diphosphate + H2O + Protoheme -> Heme O + Diphosphate  (cytosol)
   Genes: g.25881.CDS.2346
   MetaNetX MNXR83103

3. glutamate-1-semialdehyde aminotransferase, EC 5.4.3.8
   L-Glutamate 1-semialdehyde <-> 5-Amino-4-oxopentanoate  (cytosol)
   Genes: g.25881.CDS.2083
   MetaNetX MNXR2422

4. Porphobilinogen Synthase, EC 4.2.1.24
   2 5-Amino-4-oxopentanoate -> 2 H2O + H+ + Porphobilinogen  (cytosol)
   Genes: g.25881.CDS.1934
   Rhea 24067; KEGG R00036; MetaNetX MNXR103095

5. Hydroxymethylbilane Synthase, EC 2.5.1.61, 4.3.1.8
   H2O + 4 Porphobilinogen -> Hydroxymethylbilane + 4 Ammonium  (cytosol)
   Genes: g.25881.CDS.2973
   Rhea 13188; KEGG R00084; MetaNetX MNXR100658

6. Uroporphyrinogen-Iii Synthase, EC 4.2.1.75
   Hydroxymethylbilane -> H2O + Uroporphyrinogen III  (cytosol)
   Genes: g.25881.CDS.3104
   KEGG R03165; MetaNetX MNXR105139

7. Uroporphyrinogen Decarboxylase (Uroporphyrinogen Iii), EC 4.1.1.37
   4 H+ + Uroporphyrinogen III -> 4 CO2 + Coproporphyrinogen III  (cytosol)
   Genes: g.25881.CDS.2482
   KEGG R03197; MetaNetX MNXR105140

8. Coproporphyrinogen Oxidase (O2 Required), EC 1.3.3.3
   Coproporphyrinogen III + 2 H+ + O2 -> 2 CO2 + 2 H2O + Protoporphyrinogen IX  (cytosol)
   Genes: g.25881.CDS.213
   Rhea 18260; KEGG R03220; MetaNetX MNXR96880

9. uroporphyrinogen decarboxylase (uroporphyrinogen I), EC 4.1.1.37
   UroporphyrinogenI + 4 H+ -> 4 CO2 + Coproporphyrinogen I  (cytosol)
   Genes: g.25881.CDS.2482
   MetaNetX MNXR5289

Genes: g.25881.CDS.213, g.25881.CDS.1418, g.25881.CDS.2083, g.25881.CDS.2346, g.25881.CDS.2973, g.25881.CDS.1934, g.25881.CDS.3104, g.25881.CDS.2482